Cardiolipin Biosynthesis CL(i-12:0/i-19:0/i-19:0/a-25:0)[rac] (SMP0524992)

Organism: Mus musculus
Category: Metabolite Pathway / Metabolic

Description
Cardiolipin (CL) is an important component of the inner mitochondrial membrane where it constitutes about 20% of the total lipid composition. It is essential for the optimal function of numerous enzymes that are involved in mitochondrial energy metabolism (Wikipedia). Cardiolipin biosynthesis occurs mainly in the mitochondria, but there also exists an alternative synthesis route for CDP-diacylglycerol that takes place in the endoplasmic reticulum. This second route may supplement this pathway. All membrane-localized enzymes are coloured dark green in the image. First, dihydroxyacetone phosphate (or glycerone phosphate) from glycolysis is used by the cytosolic enzyme glycerol-3-phosphate dehydrogenase [NAD(+)] to synthesize sn-glycerol 3-phosphate. Second, the mitochondrial outer membrane enzyme glycerol-3-phosphate acyltransferase esterifies an acyl-group to the sn-1 position of sn-glycerol 3-phosphate to form 1-acyl-sn-glycerol 3-phosphate (lysophosphatidic acid or LPA). Third, the enzyme 1-acyl-sn-glycerol-3-phosphate acyltransferase converts LPA into phosphatidic acid (PA or 1,2-diacyl-sn-glycerol 3-phosphate) by esterifying an acyl-group to the sn-2 position of the glycerol backbone. PA is then transferred to the inner mitochondrial membrane to continue cardiolipin synthesis. Fourth, magnesium-dependent phosphatidate cytidylyltransferase catalyzes the conversion of PA into CDP-diacylglycerol. Fifth, CDP-diacylglycerol--glycerol-3-phosphate 3-phosphatidyltransferase synthesizes phosphatidylglycerophosphate (PGP). Sixth, phosphatidylglycerophosphatase and protein-tyrosine phosphatase dephosphorylates PGP to form phosphatidylglycerol (PG). Last, cardiolipin synthase catalyzes the synthesis of cardiolipin by transferring a phosphatidyl group from a second CDP-diacylglycerol to PG. It requires a divalent metal cation cofactor.

Reactions among these elements
1. Dihydroxyacetone phosphate + NADH => Glycerol 3-phosphate + NAD; catalysed by Glycerol-3-phosphate dehydrogenase [NAD(+)], cytoplasmic (Gpd1)
2. Isododecanoyl-CoA + Glycerol 3-phosphate => Coenzyme A + LysoPA(i-12:0/0:0); catalysed by Glycerol-3-phosphate acyltransferase
3. LysoPA(i-12:0/0:0) + Isononadecanoyl-CoA => PA(i-12:0/i-19:0) + Coenzyme A; catalysed by 1-Acyl-sn-glycerol-3-phosphate acyltransferase epsilon
4. Cytidine triphosphate + PA(i-12:0/i-19:0) => Pyrophosphate + CDP-DG(i-12:0/i-19:0); catalysed by Phosphatidate cytidylyltransferase 2
5. CDP-DG(i-12:0/i-19:0) + Glycerol 3-phosphate => PGP(i-12:0/i-19:0) + Cytidine monophosphate; catalysed by CDP-diacylglycerol--glycerol-3-phosphate 3-phosphatidyltransferase, mitochondrial

Proteins
Glycerol-3-phosphate dehydrogenase [NAD(+)], cytoplasmic (Gpd1, P13707); Glycerol-3-phosphate dehydrogenase [NAD(+)], cytoplasmic (Gpd1, Q5DTS5); 1-Acyl-sn-glycerol-3-phosphate acyltransferase epsilon (Agpat5, Q9D1E8); 1-acyl-sn-glycerol-3-phosphate acyltransferase epsilon (Agpat5, Q8CGN6); Phosphatidate cytidylyltransferase 2 (Cds2, Q99L43); Phosphatidate cytidylyltransferase 2 (Cds2, Q6NSU1); CDP-diacylglycerol--glycerol-3-phosphate 3-phosphatidyltransferase, mitochondrial (Pgs1, Q8BHF7); CDP-diacylglycerol--glycerol-3-phosphate 3-phosphatidyltransferase, mitochondrial (Pgs1, Q8R4R7); Phosphatidylglycerophosphatase and protein-tyrosine phosphatase 1 (Ptpmt1, Q66GT5); Phosphatidylglycerophosphatase and protein-tyrosine phosphatase 1 (Ptpmt1, Q9D622); Glycerol-3-phosphate acyltransferase; Cardiolipin synthase

Genes in the diagram
Gpam, Crls1

Metabolites
CDP-DG(i-12:0/i-19:0); CDP-DG(i-19:0/a-25:0); Coenzyme A; Cytidine monophosphate; Cytidine triphosphate; Dihydroxyacetone phosphate; Glycerol 3-phosphate; Hydrogen Ion; Isododecanoyl-CoA; Isononadecanoyl-CoA; LysoPA(i-12:0/0:0); NAD; NADH; PA(i-12:0/i-19:0); PG(16:0/16:0); PGP(i-12:0/i-19:0); Phosphate; Pyrophosphate; Water

References
PMID 3027100, PMID 3755721, PMID 3015943, PMID 1721057, PMID 16682971, PMID 16141072